One subsystem of Path2Models BMID000000140932, a genome-scale metabolic model of Niastella koreensis (strain DSM 17620 / KACC 11465 / GR20-10): 10 reactions and 10 genes.
The model assigns no subsystems; reactions are grouped by the KEGG pathway of their KEGG reaction, so a group may be only a fragment of its pathway. Arrows are two-way because the pipeline did not curate directions.

- H(+) + diphosphate(3-) + AMP + (R)-pantothenate ⇌ beta-alanine zwitterion + ATP + (R)-pantoate in the intracellular. (R)-Pantoate:beta-alanine ligase (AMP-forming) (EC 6.3.2.1), encoded by Niako_1525 or MetaCyc_GHC3_1543_MONOMER. KEGG R02473.
- 3-oxopropanoate + L-glutamate ⇌ beta-alanine zwitterion + 2-oxoglutarate in the intracellular. beta-alanine:2-oxoglutarate aminotransferase (EC 2.6.1.19, 2.6.1.55), encoded by Niako_0456. KEGG R00908.
- H(+) + L-aspartate(1-) ⇌ CO(2) + beta-alanine zwitterion in the intracellular. L-aspartate 1-carboxy-lyase (beta-alanine-forming) (EC 4.1.1.11, 4.1.1.15), encoded by Niako_1524. KEGG R00489.
- 3-oxopropanoate + L-alanine zwitterion ⇌ beta-alanine zwitterion + pyruvate in the intracellular. L-Alanine:3-oxopropanoate aminotransferase (EC 2.6.1.18), encoded by Niako_0456. KEGG R00907.
- 2 H(+) + H2O + N-carbamoyl-beta-alaninate ⇌ CO(2) + beta-alanine zwitterion + NH4(+) in the intracellular. N-Carbamoyl-beta-alanine amidohydrolase (EC 3.5.1.6), encoded by MetaCyc_GHC3_463_MONOMER. KEGG R00905.
- CoA + 3-oxopropanoate + NAD(+) ⇌ NADH(2-) + CO(2) + acetyl-CoA(4-) in the intracellular. 3-Oxopropanoate:NAD+ oxidoreductase (decarboxylating, CoA-acetylating) (EC 1.2.1.-, 1.2.1.18, 1.2.1.27), encoded by Niako_0455 or MetaCyc_GHC3_459_MONOMER. KEGG R00705.
- CO(2) + acetyl-CoA(4-) + NADPH ⇌ CoA + 3-oxopropanoate + NADP(+) in the intracellular. 3-Oxopropanoate:NADP+ oxidoreductase (decarboxylating, CoA-acetylating) (EC 1.2.1.-, 1.2.1.18), encoded by Niako_0455. KEGG R00706.
- H(+) + uracil + NADPH ⇌ NADP(+) + 5,6-dihydrouracil in the intracellular. 5,6-Dihydrouracil:NADP+ oxidoreductase (EC 1.3.1.1, 1.3.1.2), encoded by MetaCyc_GHC3_465_MONOMER. KEGG R00978.
- H2O + 5,6-dihydrouracil ⇌ H(+) + N-carbamoyl-beta-alaninate in the intracellular. 5,6-Dihydrouracil amidohydrolase (EC 3.5.2.2), encoded by Niako_0458 or MetaCyc_GHC3_462_MONOMER. KEGG R02269.
- H(+) + NADH(2-) + uracil ⇌ 5,6-dihydrouracil + NAD(+) in the intracellular. 5,6-Dihydrouracil:NAD+ oxidoreductase (EC 1.3.1.1), encoded by MetaCyc_GHC3_465_MONOMER. KEGG R00977.

Genes: Niako_0458, MetaCyc_GHC3_462_MONOMER, Niako_0455, MetaCyc_GHC3_459_MONOMER, Niako_0456, Niako_1525, MetaCyc_GHC3_1543_MONOMER, Niako_1524, MetaCyc_GHC3_465_MONOMER, MetaCyc_GHC3_463_MONOMER

Subsystem: beta-Alanine metabolism